KBase model GCF_000023585.1: Streptomycin biosynthesis
Organism: Paenibacillus sp. JDR-2
7 reactions and 20 genes.
The model file names no subsystems; reactions are grouped by the subsystem or pathway that their identifiers have in BiGG, VMH, KEGG or MetaCyc, so a group may be only a fragment of its pathway.

1. dTTP:alpha-D-glucose-1-phosphate thymidylyltransferase, EC 2.7.7.24
   Glucose-1-phosphate + TTP <-> PPi + dTDPglucose  (cytosol)
   Genes: PJDR2_RS07450 and PJDR2_RS27355

2. dTDPglucose 4,6-hydro-lyase, EC 4.2.1.46
   dTDPglucose -> H2O + dTDP-4-oxo-6-deoxy-D-glucose  (cytosol)
   Genes: PJDR2_RS20990 and PJDR2_RS25090 and PJDR2_RS10070 and PJDR2_RS27565 and PJDR2_RS19375

3. dTDP-4-dehydro-6-deoxy-D-glucose 3,5-epimerase, EC 5.1.3.13
   dTDP-4-oxo-6-deoxy-D-glucose <-> dTDP-4-oxo-L-rhamnose  (cytosol)
   Genes: PJDR2_RS19365 and PJDR2_RS25095

4. dTDP-6-deoxy-L-mannose:NADP+ 4-oxidoreductase, EC 1.1.1.133
   NADP + dTDP-rhamnose <-> NADPH + H+ + dTDP-4-oxo-L-rhamnose  (cytosol)
   Genes: PJDR2_RS12260 and PJDR2_RS25085

5. 1D-myo-Inositol 3-phosphate phosphohydrolase, EC 3.1.3.25
   H2O + Inositol 3-phosphate -> Phosphate + L-Inositol  (cytosol)
   Genes: PJDR2_RS04215

6. myo-Inositol:NAD+ 2-oxidoreductase, EC 1.1.1.18
   NAD + L-Inositol <-> NADH + H+ + 2-Inosose  (cytosol)
   Genes: PJDR2_RS05885 and PJDR2_RS24580 and PJDR2_RS18470 and PJDR2_RS01865 and PJDR2_RS25190 and PJDR2_RS12895

7. ATP:D-glucose 6-phosphotransferase, EC 2.7.1.1, 2.7.1.2
   ATP + D-Glucose <-> ADP + H+ + D-glucose-6-phosphate  (cytosol)
   Genes: PJDR2_RS00945 and PJDR2_RS03285

Genes: PJDR2_RS19365, PJDR2_RS25095, PJDR2_RS20990, PJDR2_RS25090, PJDR2_RS10070, PJDR2_RS27565, PJDR2_RS19375, PJDR2_RS05885, PJDR2_RS24580, PJDR2_RS18470, PJDR2_RS01865, PJDR2_RS25190, PJDR2_RS12895, PJDR2_RS07450, PJDR2_RS27355, PJDR2_RS04215, PJDR2_RS00945, PJDR2_RS03285, PJDR2_RS12260, PJDR2_RS25085